Cardiolipin Biosynthesis CL(16:0/16:0/16:0/22:5(7Z,10Z,13Z,16Z,19Z)) (SMP0077159, PW078175)

Organism: Bos taurus
Category: Metabolite Pathway / Metabolic
Propagated by homology from SMP0026962

Steps:
1. NADH + Dihydroxyacetone phosphate + Hydrogen Ion => NAD + Glycerol 3-phosphate; catalyst: Glycerol-3-phosphate dehydrogenase [NAD(+)], cytoplasmic (GPD1)
2. Palmityl-CoA + Glycerol 3-phosphate => Coenzyme A + LPA(16:0/0:0); catalyst: Dihydroxyacetone phosphate acyltransferase (GNPAT)
3. Palmityl-CoA + LPA(16:0/0:0) => Coenzyme A + PA(16:0/16:0); catalyst: 1-acyl-sn-glycerol-3-phosphate acyltransferase delta (AGPAT4)
4. Transport: PA(16:0/16:0) [Mitochondrial Outer Membrane] => PA(16:0/16:0) [Mitochondrial Inner Membrane]
5. Cytidine triphosphate + PA(16:0/16:0) => Pyrophosphate + CDP-DG(16:0/16:0); catalyst: Phosphatidate cytidylyltransferase 2 (CDS2); EC 2.7.7.41
6. Glycerol 3-phosphate + CDP-DG(16:0/16:0) => Cytidine monophosphate + PGP(16:0/16:0); catalyst: CDP-diacylglycerol--glycerol-3-phosphate 3-phosphatidyltransferase, mitochondrial (PGS1); EC 2.7.8.5
7. Water + PGP(16:0/16:0) => PG(16:0/16:0) + Phosphate; catalyst: Protein tyrosine phosphatase, mitochondrial 1 (PTPMT1)
8. PG(16:0/16:0) + CDP-DG(16:0/22:5(7Z,10Z,13Z,16Z,19Z)) => Cytidine monophosphate + CL(16:0/16:0/16:0/22:5(7Z,10Z,13Z,16Z,19Z)); catalyst: CRLS1 protein (CRLS1)

Linked pathways:
Glycolysis via Dihydroxyacetone phosphate

Proteins:
Glycerol-3-phosphate dehydrogenase [NAD(+)], cytoplasmic (GPD1, Q5EA88); Phosphatidate cytidylyltransferase 2 (CDS2, A0JNC1); Dihydroxyacetone phosphate acyltransferase (GNPAT, A4IF87); CDP-diacylglycerol--glycerol-3-phosphate 3-phosphatidyltransferase, mitochondrial (PGS1, Q2KJ28); CRLS1 protein (CRLS1, A5PJS7); Protein tyrosine phosphatase, mitochondrial 1 (PTPMT1, Q2NKZ7); 1-acyl-sn-glycerol-3-phosphate acyltransferase delta (AGPAT4, Q5E9R2)

Metabolites:
CDP-DG(16:0/16:0); CDP-DG(16:0/22:5(7Z,10Z,13Z,16Z,19Z)); CL(16:0/16:0/16:0/22:5(7Z,10Z,13Z,16Z,19Z)); Coenzyme A; Cytidine monophosphate; Cytidine triphosphate; Dihydroxyacetone phosphate; Glycerol 3-phosphate; Hydrogen Ion; LPA(16:0/0:0); NAD; NADH; PA(16:0/16:0); PG(16:0/16:0); PGP(16:0/16:0); Palmityl-CoA; Phosphate; Pyrophosphate; Water

Description:
Cardiolipin (CL) is an important component of the inner mitochondrial membrane where it constitutes about 20% of the total lipid composition. It is essential for the optimal function of numerous enzymes that are involved in mitochondrial energy metabolism. (Wikipedia) Cardiolipin biosynthesis occurs mainly in the mitochondria, but there also exists an alternative synthesis route for CDP-diacylglycerol that takes place in the endoplasmic reticulum. This second route may supplement this pathway. All membrane-localized enzymes are coloured dark green in the image. First, dihydroxyacetone phosphate (or glycerone phosphate) from glycolysis is used by the cytosolic enzyme glycerol-3-phosphate dehydrogenase [NAD(+)] to synthesize sn-glycerol 3-phosphate. Second, the mitochondrial outer membrane enzyme glycerol-3-phosphate acyltransferase esterifies an acyl-group to the sn-1 position of sn-glycerol 3-phosphate to form 1-acyl-sn-glycerol 3-phosphate (lysophosphatidic acid or LPA). Third, the enzyme 1-acyl-sn-glycerol-3-phosphate acyltransferase converts LPA into phosphatidic acid (PA or 1,2-diacyl-sn-glycerol 3-phosphate) by esterifying an acyl-group to the sn-2 position of the glycerol backbone. PA is then transferred to the inner mitochondrial membrane to continue cardiolipin synthesis. Fourth, magnesium-dependent phosphatidate cytidylyltransferase catalyzes the conversion of PA into CDP-diacylglycerol. Fifth, CDP-diacylglycerol--glycerol-3-phosphate 3-phosphatidyltransferase synthesizes phosphatidylglycerophosphate (PGP). Sixth, phosphatidylglycerophosphatase and protein-tyrosine phosphatase dephosphorylates PGP to form phosphatidylglycerol (PG). Last, cardiolipin synthase catalyzes the synthesis of cardiolipin by transferring a phosphatidyl group from a second CDP-diacylglycerol to PG. It requires a divalent metal cation cofactor.

References:
PMID 22409430, PMID 16305752, PMID 19393038